ReBMGlu (HelgeMonsson/MasterThesis): Exchange and demand reactions
Organism: Escherichia coli str. K-12 substr. MG1655
331 reactions.

Boundary reactions, extracellular space, leaves the system: (R)-Propane-1,2-diol; (S)-Propane-1,2-diol; 1,4-alpha-D-glucan; 1,5-Diaminopentane; 2',3'-Cyclic AMP; 2',3'-Cyclic CMP; 2',3'-Cyclic GMP; 2',3'-Cyclic UMP; 2,3-diaminopropionate; Meso-2,6-Diaminoheptanedioate; 2-Dehydro-3-deoxy-D-gluconate; 2 Deoxy D glucose; 3,4-Dihydroxyphenylacetaldehyde; 3 AMP; 3 CMP; Guanosine 3 phosphate; 3-hydroxycinnamic acid; 3-Hydroxypropanoate; 3-(3-hydroxy-phenyl)propionate; 3 UMP; 4-Aminobutanoate; 4-aminobenzoyl-glutamate; 4-Hydroxyphenylacetaldehyde; 5-Dehydro-D-gluconate; 5-Methylthio-D-ribose; L-alanine-D-glutamate-meso-2,6-diaminoheptanedioate-D-alanine; L-alanine-D-glutamate-meso-2,6-diaminoheptanedioate; L-alanine-D-glutamate; L-alanine-L-glutamate; Acetate; Acetoacetate; Acetaldehyde; N-Acetyl-D-galactosamine 1-phosphate; N-Acetyl-D-galactosamine; N-Acetyl-D-glucosamine 1-phosphate; N-Acetyl-D-glucosamine; N-Acetyl-D-mannosamine; N-Acetylmuramate; N-Acetylneuraminate; O-Acetyl-L-serine; Adenine; Adenosine; Adenosylcobalamin; Silver; Agmatine; 2-Oxoglutarate; Beta-Alanine; D-Alanine; L-Alanine; D-Alanyl-D-alanine; D-Allose; Allantoin; AMP; N-Acetyl-D-glucosamine(anhydrous)N-Acetylmuramic acid; L-Arabinose; Arbutin; Aerobactin minus Fe3; Aerobactin; L-Arginine; L-Ascorbate; L-Asparagine; Arsenite; L-Aspartate; Biotin; Butyrate (n-C4:0); Butanesulfonate; Cobinamide; Cob(I)alamin; Cadmium; Cellobiose; Cys Gly; Methane; Choline; N,N'-diacetylchitobiose; Citrate; Chloramphenicol; CMP; Coprogen; Coprogen unloaded (no Fe(III)); D-Carnitine; L-Carnitine; Cesium ion; Cytosine; Cu+; Hydrogen cyanide; Cyanate; D-Cysteine; L-Cysteine; Cytidine; Deoxyadenosine; DAMP; Decanoate (n-C10:0); DCMP; Deoxycytidine; Dodecanoate (n-C12:0); DGMP; Deoxyguanosine; Dihydroxyacetone; 2,3-Dihydroxypropane-1-sulfonate; DIMP C10H12N4O7P; Deoxyinosine; Dimethyl sulfide; Dimethyl sulfoxide; Dopamine; Doxorubicin; DTMP; DUMP; Deoxyuridine; D-Xylonate; (enterobacterial common antigen)x4 core oligosaccharide lipid A; Phosphoethanolamine KDO(2)-lipid (A); Enterochelin; Ethanolamine; Ethanesulfonate; Ethanol; D-Fructose 6-phosphate; Flavin adenine dinucleotide oxidized; Formaldehyde; Fe(III)dicitrate; Ferric 2,3-dihydroxybenzoylserine; Fe(III)hydroxamate; Fe(III)hydoxamate, unloaded; Ferrichrome; Ferrichrome minus Fe(III); Fe-enterobactin; Generic ferrioxamine-Fe-III; Ferroxamine minus Fe(3); FMN; Formate; D-Fructose; Fructoselysine; D-Fructuronate; L-Fucose; Fumarate; Fusidic acid; D-Glucose 1-phosphate; Sn-Glycero-3-phosphocholine; Sn-Glycero-3-phosphoethanolamine; Glycerophosphoglycerol; Sn-Glycero-3-phospho-1-inositol; Glycerophosphoserine; D-Glucose 6-phosphate; Alpha-D-Galactose 1-phosphate; Beta D-Galactose; D-Galactose; D-Galactarate; D-Galactonate; L-Galactonate; Galactitol; D-Galacturonate.
Boundary reactions, extracellular space, leaves the system: D-Glucosamine 6-phosphate; D-Glucosamine; Gamma-butyrobetaine; GDP; D-Gluconate; D-Glucarate; D-Glucuronate 1-phosphate; D-Glucuronate; L-Glutamine; L-Glutamate; Glycine; D-Glyceraldehyde; Glycine betaine; Glycerol 2-phosphate; Glycerol 3-phosphate; (R)-Glycerate; Glycerol; Glycolate; GMP; Guanosine; Oxidized glutathione; Reduced glutathione; GTP; Guanine; Hydrogen; Hydrogen peroxide; Hydrogen sulfide; Hepta-acylated core oligosaccharide lipid A (E. coli); Hepta-acylated KDO(2)-lipid (A); Hexadecanoate (n-C16:0); Hexadecenoate (n-C16:1); Mercury charged 2; L-Histidine; L-Homoserine; Hexanoate (n-C6:0); Hypoxanthine; L-Idonate; L-Isoleucine; IMP; Indole; Myo-Inositol; Inosine; Isethionic acid; D-Lactate; L-Lactate; Lactose; L-Leucine; Lipoate; L-Lysine; L-Lyxose; D-Malate; L-Malate; Maltose; Maltohexaose; Maltopentaose; Maltotriose; Maltotetraose; D-Mannose 6-phosphate; D-Mannose; 2(alpha-D-Mannosyl)-D-glycerate; Melibiose; Methanol; Methylphosphonic acid; D-Methionine; L-Methionine; 1-O-methyl-Beta-D-glucuronate; L-methionine-R-sulfoxide; L-Methionine Sulfoxide; Minocycline; Myo-Inositol hexakisphosphate; S-Methyl-L-methionine; D-Mannitol; Methanesulfonate; (2R,4S)-2-methyl-2,3,3,4-tetrahydroxytetrahydrofuran; Nitrous oxide; Nicotinate; NMN; Nitrite; Nitrate; Nitric oxide; Novobiocin; Superoxide anion; Octadecanoate (n-C18:0); Octadecenoate (n-C18:1); Octanoate (n-C8:0); Ornithine; Orotate; Phenylacetaldehyde; Phenethylamine; L-Phenylalanine; Protoheme; (R)-Pantothenate; Propionate (n-C3:0); Propanal; Phenylpropanoate; Phosphonate; L-Proline; L-Prolinylglycine; Psicoselysine; O-Phospho-L-serine; Putrescine; Pyridoxamine; Pyridoxal; Pyridoxine; Pyruvate; Quinate; Alpha-D-Ribose 5-phosphate; Rifampin; D-Ribose; L-Rhamnose; D-Sorbitol; D-Serine; L-Serine; Shikimate; Sulfur dioxide; Sulfite; Spermidine; Sulphoquinovose; Succinate; Sucrose; Sulfoacetate; D-tartrate; L-tartrate; Taurine; Thiocyanate; Thiamin; L-Threonine; L-Threonine O-3-phosphate; Thymine; Thymidine; Trimethylamine; Trimethylamine N-oxide; Trehalose; L-Tryptophan; Thiosulfate; Tetradecanoate (n-C14:0); Tetradecenoate (n-C14:1); Tetracycline; Tyramine; L-Tyrosine; Phosphotyrosine; UDP-N-acetyl-D-glucosamine; UDP-N-acetyl-D-galactosamine; UDPglucose; UDPgalactose; UDP-D-glucuronate; UMP; Uracil; Urate; Urea.
Boundary reactions, extracellular space, leaves the system: Uridine; L-Valine; Xanthine; Xanthosine 5'-phosphate; Xanthosine; D-Xylose; L-Xylulose.
Boundary reactions, extracellular space, both ways: Calcium; Chloride; CO2; Co2+; Copper; Fe2+; Fe3+; D-Glucose; H2O; H+; Potassium; Magnesium; Manganese; Molybdate; Sodium; Ammonium; Nickel; O2; Phosphate; Selenate; Selenite; Sulfate; Tungstate; Zinc.